polyhydroxybutanoate biosynthesis in an organism or community that the file does not name
Subsystem of GCA_001077535.2 (dienerlab/2026_strain_course), a genome-scale metabolic model of an organism or community that the file does not name. It holds 29 reactions and 4 genes.

1. Succinyl-CoA:acetyl-CoA C-acyltransferase, EC 2.3.1.16, 2.3.1.9
   CoA + 3-Oxoadipyl-CoA => Acetyl-CoA + Succinyl-CoA  (cytosol)
   Genes: CP011968_1_1028 or CP011968_1_2636
   KEGG R00829; MetaNetX MNXR94967

2. Acetyl-CoA:acetyl-CoA C-acetyltransferase, EC 2.3.1.16, 2.3.1.9
   2 Acetyl-CoA <=> CoA + Acetoacetyl-CoA  (cytosol)
   Genes: CP011968_1_1028 or CP011968_1_2636
   KEGG R00238; MetaNetX MNXR95194

3. (R)-3-Hydroxybutanoyl-CoA:NADP+ oxidoreductase, EC 1.1.1.36
   H+ + NADPH + Acetoacetyl-CoA => NADP + (R)-3-Hydroxybutanoyl-CoA  (cytosol)
   Genes: CP011968_1_2535
   KEGG R01977; MetaNetX MNXR107256

4. (S)-3-Hydroxybutanoyl-CoA:NADP+ oxidoreductase, EC 1.1.1.157
   2 H+ + NADPH + Acetoacetyl-CoA => NADP + 3-Hydroxybutanoyl-CoA  (cytosol)
   Genes: CP011968_1_1027 or CP011968_1_2535
   KEGG R05576; MetaNetX MNXR109694

5. 3_Hydroxybutyryl_CoA_reductase, EC 1.1.1.36
   NAD + M_3_Hydroxybutyryl_CoA <=> 2 H+ + NADH + Acetoacetyl-CoA  (cytosol)
   Genes: CP011968_1_2535

6. acetyl-CoA:propanoyl-CoA 2-C-acetyltransferase, EC 2.3.1.16, 2.3.1.9
   Acetyl-CoA + Propionyl-CoA <=> CoA + 2-Methylacetoacetyl-CoA  (cytosol)
   Genes: CP011968_1_1028 or CP011968_1_2636
   KEGG R00927; MetaNetX MNXR95195

7. butanoyl-CoA:acetyl-CoA C-butanoyltransferase, EC 2.3.1.16, 2.3.1.9
   Acetyl-CoA + Butyryl-CoA <=> CoA + 3-Oxohexanoyl-CoA  (cytosol)
   Genes: CP011968_1_1028 or CP011968_1_2636
   KEGG R01177; MetaNetX MNXR95196

8. (3R)-3-Hydroxyacyl-CoA:NADP+ oxidoreductase, EC 1.1.1.36
   H+ + NADPH + 3-Oxohexanoyl-CoA <=> NADP + (R)-Hydroxyhexanoyl-CoA  (cytosol)
   Genes: CP011968_1_2535

9. Octanoyl-CoA:acetyl-CoA C-acyltransferase, EC 2.3.1.16, 2.3.1.9
   Acetyl-CoA + Octanoyl-CoA <=> CoA + 3-Oxodecanoyl-CoA  (cytosol)
   Genes: CP011968_1_1028 or CP011968_1_2636
   KEGG R03778; MetaNetX MNXR95198

10. (3R)-3-Hydroxyacyl-CoA:NADP+ oxidoreductase, EC 1.1.1.36
   H+ + NADPH + 3-Oxodecanoyl-CoA <=> NADP + (R)-Hydroxydecanoyl-CoA  (cytosol)
   Genes: CP011968_1_2535

11. myristoyl-CoA:acetylCoA C-myristoyltransferase, EC 2.3.1.16, 2.3.1.9
   Acetyl-CoA + Myristoyl-CoA <=> CoA + 3-Oxopalmitoyl-CoA  (cytosol)
   Genes: CP011968_1_1028 or CP011968_1_2636
   KEGG R03991; MetaNetX MNXR95203

12. Decanoyl-CoA:acetyl-CoA C-acyltransferase, EC 2.3.1.16, 2.3.1.9
   Acetyl-CoA + Decanoyl-CoA <=> CoA + 3-Oxododecanoyl-CoA  (cytosol)
   Genes: CP011968_1_1028 or CP011968_1_2636
   KEGG R04742; MetaNetX MNXR95200

13. (R)-Hydroxyacyl-CoA:NADP oxidoreductase, EC 1.1.1.36
   H+ + NADPH + 3-Oxododecanoyl-CoA <=> NADP + (R)-3-Hydroxydodecanoyl-CoA  (cytosol)
   Genes: CP011968_1_2535

14. Hexanoyl-CoA:acetyl-CoA C-acyltransferase, EC 2.3.1.16, 2.3.1.9
   Acetyl-CoA + Hexanoyl-CoA <=> CoA + 3-Oxooctanoyl-CoA  (cytosol)
   Genes: CP011968_1_1028 or CP011968_1_2636
   KEGG R04747; MetaNetX MNXR109092

15. (3R)-3-Hydroxyacyl-CoA:NADP+ oxidoreductase, EC 1.1.1.36
   H+ + NADPH + 3-Oxooctanoyl-CoA <=> NADP + (R)-Hydroxyoctanoyl-CoA  (cytosol)
   Genes: CP011968_1_2535

16. rxn03796, EC 2.3.1.16, 2.3.1.9
   CoA + Benzoyl acetyl-CoA <=> H+ + Acetyl-CoA + Benzoyl-CoA  (cytosol)
   Genes: CP011968_1_1028 or CP011968_1_2636
   KEGG R05506; MetaNetX MNXR109642

17. Acyl-CoA:acetyl-CoA C-acyltransferase, EC 2.3.1.16, 2.3.1.9
   Acetyl-CoA + Acyl-CoA <=> CoA + 3-Oxoacyl-CoA  (cytosol)
   Genes: CP011968_1_1028 or CP011968_1_2636
   KEGG R00391; MetaNetX MNXR100928

18. (3R)-3-Hydroxyacyl-CoA:NADP+ oxidoreductase, EC 1.1.1.36
   NADP + (R)-3-Hydroxyacyl-CoA <=> H+ + NADPH + 3-Oxoacyl-CoA  (cytosol)
   KEGG R01779; MetaNetX MNXR107165

19. Lauroyl-CoA:acetyl-CoA C-acyltransferase, EC 2.3.1.16, 2.3.1.9
   Acetyl-CoA + Lauroyl-CoA <=> CoA + 3-Oxotetradecanoyl-CoA  (cytosol)
   Genes: CP011968_1_1028 or CP011968_1_2636
   KEGG R03858; MetaNetX MNXR95201

20. (3R)-3-Hydroxyacyl-CoA:NADP+ oxidoreductase, EC 1.1.1.36
   H+ + NADPH + 3-Oxotetradecanoyl-CoA <=> NADP + (R)-3-hydroxytetradecanoyl-coa  (cytosol)
   Genes: CP011968_1_2535

21. rxn07681, EC 2.3.1.16, 2.3.1.9
   Acetyl-CoA + OPC6-CoA <=> CoA + 3-Oxo-OPC8-CoA  (cytosol)
   Genes: CP011968_1_1028 or CP011968_1_2636
   KEGG R07891; MetaNetX MNXR111474

22. rxn07685, EC 2.3.1.16, 2.3.1.9
   Acetyl-CoA + OPC4-CoA <=> CoA + 3-Oxo-OPC6-CoA  (cytosol)
   Genes: CP011968_1_1028 or CP011968_1_2636
   KEGG R07895; MetaNetX MNXR111478

23. rxn07689, EC 2.3.1.16, 2.3.1.9
   Acetyl-CoA + (+)-7-Isojasmonic acid CoA <=> CoA + 3-Oxo-OPC4-CoA  (cytosol)
   Genes: CP011968_1_1028 or CP011968_1_2636
   KEGG R07899; MetaNetX MNXR111482

24. rxn07727, EC 2.3.1.16, 2.3.1.9
   Acetyl-CoA + (4Z,7Z,10Z,13Z,16Z,19Z)-Docosahexaenoyl-CoA <=> CoA + (6Z,9Z,12Z,15Z,18Z,21Z)-3-Oxotetracosahexa-6,9,12,15,18,21-enoyl-CoA  (cytosol)
   Genes: CP011968_1_1028 or CP011968_1_2636
   KEGG R07937; MetaNetX MNXR111520

25. rxn07743, EC 2.3.1.16, 2.3.1.9
   Acetyl-CoA + (4Z,7Z,10Z,13Z,16Z)-Docosapentaenoyl-CoA <=> CoA + (6Z,9Z,12Z,15Z,18Z)-3-Oxotetracosapenta-6,9,12,15,18-enoyl-CoA  (cytosol)
   Genes: CP011968_1_1028 or CP011968_1_2636
   KEGG R07953; MetaNetX MNXR111536

26. 7-methyl-3-oxo-6-octenoyl-CoA:acetyl-CoA C-acyltransferase, EC 2.3.1.16, 2.3.1.9
   CoA + 7-Methyl-3-oxo-6-octenoyl-CoA <=> Acetyl-CoA + 5-Methylhex-4-enoyl-CoA  (cytosol)
   Genes: CP011968_1_1028 or CP011968_1_2636
   KEGG R08091; MetaNetX MNXR111670

27. 3-methylcrotonyl-CoA:acetyl-CoA C-acyltransferase, EC 2.3.1.16, 2.3.1.9
   CoA + 5-Methyl-3-oxo-4-hexenoyl-CoA <=> H+ + Acetyl-CoA + Dimethylacryloyl-CoA  (cytosol)
   Genes: CP011968_1_1028 or CP011968_1_2636
   KEGG R08095; MetaNetX MNXR111674

28. acetyl-CoA C-acyltransferase, putative / 3-ketoacyl-CoA thiolase, putative, EC 2.3.1.16, 2.3.1.9
   CoA + 3alpha,7alpha-Dihydroxy-5beta-24-oxocholestanoyl-CoA => Propionyl-CoA + Chenodeoxyglycocholoyl-CoA  (cytosol)
   Genes: CP011968_1_1028 or CP011968_1_2636

29. 3-ketoacyl-CoA thiolase, EC 2.3.1.16, 2.3.1.9
   CoA + 3-Oxostearoyl-CoA => H+ + Acetyl-CoA + Palmitoyl-CoA  (cytosol)
   Genes: CP011968_1_1028 or CP011968_1_2636

Genes: CP011968_1_1028, CP011968_1_2636, CP011968_1_2535, CP011968_1_1027